anhydromuropeptides recycling I in Coprobacillus cateniformis
Subsystem of Generated by homology with MetaCyc database (JunGeng/Microbiota-D3), a genome-scale metabolic model of Coprobacillus cateniformis. It holds 8 reactions and 8 genes.

1. anhydro-N-acetylmuramic acid kinase (RXN0-4621), EC 2.7.1.170
   ATP + 1,6-anhydro-N-acetyl-beta-muramate + H2O → ADP + N-acetyl-D-muramate 6-phosphate + H+  (system)
   Genes: anmK

2. N-acetylmuramic acid 6-phosphate etherase (RXN0-4641), EC 4.2.1.126
   N-acetyl-D-muramate 6-phosphate + H2O ⇌ (R)-lactate + N-Acetyl-D-glucosamine 6-phosphate  (system)
   Genes: murQ or murQ

3. N-acetylglucosamine-6-phosphate deacetylase (NAG6PDEACET-RXN), EC 3.5.1.25
   N-Acetyl-D-glucosamine 6-phosphate + H2O → acetate + D-Glucosamine phosphate  (system)
   Genes: nagA or nagA or nagA or WP_117769098.1

4. phosphoglucosamine mutase (5.4.2.10-RXN), EC 5.4.2.10
   D-Glucosamine phosphate ⇌ alpha-D-glucosamine 1-phosphate  (system)
   Genes: glmM

5. glucosamine-1-phosphate N-acetyltransferase;glucosamine-1-phosphate acetyltransferase (2.3.1.157-RXN), EC 2.3.1.157
   acetyl-CoA + alpha-D-glucosamine 1-phosphate → CoA + N-acetyl-alpha-D-glucosamine 1-phosphate + H+  (system)
   Genes: glmU

6. UDP-N-acetylglucosamine pyrophosphorylase;N-acetylglucosamine-1-phosphate uridylyltransferase;N-acetylglucosamine-1-phosphate uridyltransferase;UDP-N-acetylglucosamine diphosphorylase (NAG1P-URIDYLTRANS-RXN), EC 2.7.7.23
   N-acetyl-alpha-D-glucosamine 1-phosphate + H+ + UTP → diphosphate + UDP-N-acetyl-alpha-D-glucosamine  (system)
   Genes: glmU

7. UDP-N-acetylglucosamine 1-carboxyvinyltransferase;UDP-N-acetylglucosamine enolpyruvyl transferase (UDPNACETYLGLUCOSAMENOLPYRTRANS-RXN), EC 2.5.1.7
   phosphoenolpyruvate + UDP-N-acetyl-alpha-D-glucosamine → phosphate + UDP-N-acetyl-alpha-D-glucosamine-enolpyruvate  (system)
   Genes: HMPREF0273_RS0106825

8. UDP-N-acetylenolpyruvylglucosamine reductase;UDP-N-acetylenolpyruvoylglucosamine reductase (UDPNACETYLMURAMATEDEHYDROG-RXN), EC 1.3.1.98
   NADPH + H+ + UDP-N-acetyl-alpha-D-glucosamine-enolpyruvate → NADP+ + UDP-N-acetyl-alpha-D-muramate  (system)
   Genes: murB or murB